# Metabolic pathways - Azoarcus olearius BH72 (part 1 of 9)
KEGG pathway azo01100
Organism: Azoarcus olearius BH72 (Prokaryotes > Bacteria > Betaproteobacteria > Azoarcus)
Projected from a reference pathway through KEGG orthologs, so not all of it need apply to this organism.
Class: Pathway map

[Fatty acid biosynthesis, elongation (module M00083, complete in this genome)]
1) Acetyl-[acyl-carrier protein] + Malonyl-[acyl-carrier protein] <=> Acetoacetyl-[acp]. Acetyl-[acyl-carrier protein] + Malonyl-[acyl-carrier protein] <=> Acetoacetyl-[acp] + CO2 + Acyl-carrier protein (R04355, EC 2.3.1.179, 2.3.1.41). Catalysed by 3-oxoacyl-[acyl-carrier-protein] synthase I: azo0284, azo3878, fabF2 (azo3911); 3-oxoacyl-[acyl-carrier-protein] synthase II: fabF1 (azo1627).
2) Acetoacetyl-[acp] <=> (3R)-3-Hydroxybutanoyl-[acyl-carrier protein]. (3R)-3-Hydroxybutanoyl-[acyl-carrier protein] + NADP+ <=> Acetoacetyl-[acp] + NADPH + H+ (R04533, EC 1.1.1.100). Catalysed by 3-oxoacyl-[acyl-carrier protein] reductase: fabG1 (azo1625), fabG2 (azo3914).
3) (3R)-3-Hydroxybutanoyl-[acyl-carrier protein] <=> But-2-enoyl-[acyl-carrier protein]. (3R)-3-Hydroxybutanoyl-[acyl-carrier protein] <=> But-2-enoyl-[acyl-carrier protein] + H2O (R04428, EC 4.2.1.59). Catalysed by 3-hydroxyacyl-[acyl-carrier-protein] dehydratase: azo0259, fabZ (azo1898).
4) But-2-enoyl-[acyl-carrier protein] <=> Butyryl-[acp]. Butyryl-[acp] + NAD+ <=> But-2-enoyl-[acyl-carrier protein] + NADH + H+ (R04429, EC 1.3.1.9). Catalysed by enoyl-[acyl-carrier protein] reductase I: fabI1 (azo1569), fabI2 (azo2130). Alternatively: Butyryl-[acp] + NADP+ <=> But-2-enoyl-[acyl-carrier protein] + NADPH + H+ (R04430, EC 1.3.1.10). Catalysed by enoyl-[acyl-carrier protein] reductase I: fabI1, fabI2.
5) Butyryl-[acp] + Malonyl-[acyl-carrier protein] <=> 3-Oxohexanoyl-[acp]. Butyryl-[acp] + Malonyl-[acyl-carrier protein] <=> 3-Oxohexanoyl-[acp] + CO2 + Acyl-carrier protein (R04952, EC 2.3.1.179, 2.3.1.41). Catalysed by 3-oxoacyl-[acyl-carrier-protein] synthase I: azo0284, azo3878, fabF2; 3-oxoacyl-[acyl-carrier-protein] synthase II: fabF1.
6) 3-Oxohexanoyl-[acp] <=> (3R)-3-Hydroxyhexanoyl-[acyl-carrier protein]. (3R)-3-Hydroxyhexanoyl-[acyl-carrier protein] + NADP+ <=> 3-Oxohexanoyl-[acp] + NADPH + H+ (R04953, EC 1.1.1.100). Catalysed by 3-oxoacyl-[acyl-carrier protein] reductase: fabG1, fabG2.
7) (3R)-3-Hydroxyhexanoyl-[acyl-carrier protein] <=> trans-Hex-2-enoyl-[acp]. (3R)-3-Hydroxyhexanoyl-[acyl-carrier protein] <=> trans-Hex-2-enoyl-[acp] + H2O (R04954, EC 4.2.1.59). Catalysed by 3-hydroxyacyl-[acyl-carrier-protein] dehydratase: azo0259, fabZ.
8) trans-Hex-2-enoyl-[acp] <=> Hexanoyl-[acp]. Hexanoyl-[acp] + NAD+ <=> trans-Hex-2-enoyl-[acp] + NADH + H+ (R04955, EC 1.3.1.9). Catalysed by enoyl-[acyl-carrier protein] reductase I: fabI1, fabI2. Alternatively: Hexanoyl-[acp] + NADP+ <=> trans-Hex-2-enoyl-[acp] + NADPH + H+ (R04956, EC 1.3.1.10). Catalysed by enoyl-[acyl-carrier protein] reductase I: fabI1, fabI2.
9) Hexanoyl-[acp] + Malonyl-[acyl-carrier protein] <=> 3-Oxooctanoyl-[acp]. Hexanoyl-[acp] + Malonyl-[acyl-carrier protein] <=> 3-Oxooctanoyl-[acp] + CO2 + Acyl-carrier protein (R04957, EC 2.3.1.179, 2.3.1.41). Catalysed by 3-oxoacyl-[acyl-carrier-protein] synthase I: azo0284, azo3878, fabF2; 3-oxoacyl-[acyl-carrier-protein] synthase II: fabF1.
10) 3-Oxooctanoyl-[acp] <=> (3R)-3-Hydroxyoctanoyl-[acyl-carrier protein]. (3R)-3-Hydroxyoctanoyl-[acyl-carrier protein] + NADP+ <=> 3-Oxooctanoyl-[acp] + NADPH + H+ (R04536, EC 1.1.1.100). Catalysed by 3-oxoacyl-[acyl-carrier protein] reductase: fabG1, fabG2.
11) (3R)-3-Hydroxyoctanoyl-[acyl-carrier protein] <=> trans-Oct-2-enoyl-[acp]. (3R)-3-Hydroxyoctanoyl-[acyl-carrier protein] <=> trans-Oct-2-enoyl-[acp] + H2O (R04537, EC 4.2.1.59). Catalysed by 3-hydroxyacyl-[acyl-carrier-protein] dehydratase: azo0259, fabZ.
12) trans-Oct-2-enoyl-[acp] <=> Octanoyl-[acp]. Octanoyl-[acp] + NAD+ <=> trans-Oct-2-enoyl-[acp] + NADH + H+ (R04958, EC 1.3.1.9). Catalysed by enoyl-[acyl-carrier protein] reductase I: fabI1, fabI2. Alternatively: Octanoyl-[acp] + NADP+ <=> trans-Oct-2-enoyl-[acp] + NADPH + H+ (R04959, EC 1.3.1.10). Catalysed by enoyl-[acyl-carrier protein] reductase I: fabI1, fabI2.
13) Octanoyl-[acp] + Malonyl-[acyl-carrier protein] <=> 3-Oxodecanoyl-[acp]. Octanoyl-[acp] + Malonyl-[acyl-carrier protein] <=> 3-Oxodecanoyl-[acp] + CO2 + Acyl-carrier protein (R04960, EC 2.3.1.179, 2.3.1.41). Catalysed by 3-oxoacyl-[acyl-carrier-protein] synthase I: azo0284, azo3878, fabF2; 3-oxoacyl-[acyl-carrier-protein] synthase II: fabF1.
14) 3-Oxodecanoyl-[acp] <=> (3R)-3-Hydroxydecanoyl-[acyl-carrier protein]. (3R)-3-Hydroxydecanoyl-[acyl-carrier protein] + NADP+ <=> 3-Oxodecanoyl-[acp] + NADPH (R04534, EC 1.1.1.100). Catalysed by 3-oxoacyl-[acyl-carrier protein] reductase: fabG1, fabG2.
15) (3R)-3-Hydroxydecanoyl-[acyl-carrier protein] <=> trans-Dec-2-enoyl-[acp]. (3R)-3-Hydroxydecanoyl-[acyl-carrier protein] <=> trans-Dec-2-enoyl-[acp] + H2O (R04535, EC 4.2.1.59). Catalysed by 3-hydroxyacyl-[acyl-carrier-protein] dehydratase: azo0259, fabZ.
16) trans-Dec-2-enoyl-[acp] <=> Decanoyl-[acp]. Decanoyl-[acp] + NAD+ <=> trans-Dec-2-enoyl-[acp] + NADH + H+ (R04961, EC 1.3.1.9). Catalysed by enoyl-[acyl-carrier protein] reductase I: fabI1, fabI2. Alternatively: Decanoyl-[acp] + NADP+ <=> trans-Dec-2-enoyl-[acp] + NADPH + H+ (R04962, EC 1.3.1.10). Catalysed by enoyl-[acyl-carrier protein] reductase I: fabI1, fabI2.
17) Decanoyl-[acp] + Malonyl-[acyl-carrier protein] <=> 3-Oxododecanoyl-[acp]. Decanoyl-[acp] + Malonyl-[acyl-carrier protein] <=> 3-Oxododecanoyl-[acp] + CO2 + Acyl-carrier protein (R04963, EC 2.3.1.179, 2.3.1.41). Catalysed by 3-oxoacyl-[acyl-carrier-protein] synthase I: azo0284, azo3878, fabF2; 3-oxoacyl-[acyl-carrier-protein] synthase II: fabF1.
18) 3-Oxododecanoyl-[acp] <=> (3R)-3-Hydroxydodecanoyl-[acyl-carrier protein]. (3R)-3-Hydroxydodecanoyl-[acyl-carrier protein] + NADP+ <=> 3-Oxododecanoyl-[acp] + NADPH + H+ (R04964, EC 1.1.1.100). Catalysed by 3-oxoacyl-[acyl-carrier protein] reductase: fabG1, fabG2.
19) (3R)-3-Hydroxydodecanoyl-[acyl-carrier protein] <=> trans-Dodec-2-enoyl-[acp]. (3R)-3-Hydroxydodecanoyl-[acyl-carrier protein] <=> trans-Dodec-2-enoyl-[acp] + H2O (R04965, EC 4.2.1.59). Catalysed by 3-hydroxyacyl-[acyl-carrier-protein] dehydratase: azo0259, fabZ.
20) trans-Dodec-2-enoyl-[acp] <=> Dodecanoyl-[acyl-carrier protein]. Dodecanoyl-[acyl-carrier protein] + NAD+ <=> trans-Dodec-2-enoyl-[acp] + NADH + H+ (R04724, EC 1.3.1.9). Catalysed by enoyl-[acyl-carrier protein] reductase I: fabI1, fabI2. Alternatively: Dodecanoyl-[acyl-carrier protein] + NADP+ <=> trans-Dodec-2-enoyl-[acp] + NADPH + H+ (R04725, EC 1.3.1.10). Catalysed by enoyl-[acyl-carrier protein] reductase I: fabI1, fabI2.
21) Dodecanoyl-[acyl-carrier protein] + Malonyl-[acyl-carrier protein] <=> 3-Oxotetradecanoyl-[acp]. Dodecanoyl-[acyl-carrier protein] + Malonyl-[acyl-carrier protein] <=> 3-Oxotetradecanoyl-[acp] + CO2 + Acyl-carrier protein (R04726, EC 2.3.1.179, 2.3.1.41). Catalysed by 3-oxoacyl-[acyl-carrier-protein] synthase I: azo0284, azo3878, fabF2; 3-oxoacyl-[acyl-carrier-protein] synthase II: fabF1.
22) 3-Oxotetradecanoyl-[acp] <=> (3R)-3-Hydroxytetradecanoyl-[acyl-carrier protein]. (3R)-3-Hydroxytetradecanoyl-[acyl-carrier protein] + NADP+ <=> 3-Oxotetradecanoyl-[acp] + NADPH + H+ (R04566, EC 1.1.1.100). Catalysed by 3-oxoacyl-[acyl-carrier protein] reductase: fabG1, fabG2.
23) (3R)-3-Hydroxytetradecanoyl-[acyl-carrier protein] <=> trans-Tetradec-2-enoyl-[acp]. (3R)-3-Hydroxytetradecanoyl-[acyl-carrier protein] <=> trans-Tetradec-2-enoyl-[acp] + H2O (R04568, EC 4.2.1.59). Catalysed by 3-hydroxyacyl-[acyl-carrier-protein] dehydratase: azo0259, fabZ.
24) trans-Tetradec-2-enoyl-[acp] <=> Tetradecanoyl-[acp]. Tetradecanoyl-[acp] + NAD+ <=> trans-Tetradec-2-enoyl-[acp] + NADH + H+ (R04966, EC 1.3.1.9). Catalysed by enoyl-[acyl-carrier protein] reductase I: fabI1, fabI2. Alternatively: Tetradecanoyl-[acp] + NADP+ <=> trans-Tetradec-2-enoyl-[acp] + NADPH + H+ (R04967, EC 1.3.1.10). Catalysed by enoyl-[acyl-carrier protein] reductase I: fabI1, fabI2.
25) Tetradecanoyl-[acp] + Malonyl-[acyl-carrier protein] <=> 3-Oxohexadecanoyl-[acp]. Tetradecanoyl-[acp] + Malonyl-[acyl-carrier protein] <=> 3-Oxohexadecanoyl-[acp] + CO2 + Acyl-carrier protein (R04968, EC 2.3.1.179, 2.3.1.41). Catalysed by 3-oxoacyl-[acyl-carrier-protein] synthase I: azo0284, azo3878, fabF2; 3-oxoacyl-[acyl-carrier-protein] synthase II: fabF1.
26) 3-Oxohexadecanoyl-[acp] <=> (3R)-3-Hydroxypalmitoyl-[acyl-carrier protein]. (3R)-3-Hydroxypalmitoyl-[acyl-carrier protein] + NADP+ <=> 3-Oxohexadecanoyl-[acp] + NADPH + H+ (R04543, EC 1.1.1.100). Catalysed by 3-oxoacyl-[acyl-carrier protein] reductase: fabG1, fabG2.
27) (3R)-3-Hydroxypalmitoyl-[acyl-carrier protein] <=> trans-Hexadec-2-enoyl-[acp]. (3R)-3-Hydroxypalmitoyl-[acyl-carrier protein] <=> trans-Hexadec-2-enoyl-[acp] + H2O (R04544, EC 4.2.1.59). Catalysed by 3-hydroxyacyl-[acyl-carrier-protein] dehydratase: azo0259, fabZ.
28) trans-Hexadec-2-enoyl-[acp] <=> Hexadecanoyl-[acp]. Hexadecanoyl-[acp] + NAD+ <=> trans-Hexadec-2-enoyl-[acp] + NADH + H+ (R04969, EC 1.3.1.9). Catalysed by enoyl-[acyl-carrier protein] reductase I: fabI1, fabI2. Alternatively: Hexadecanoyl-[acp] + NADP+ <=> trans-Hexadec-2-enoyl-[acp] + NADPH + H+ (R04970, EC 1.3.1.10). Catalysed by enoyl-[acyl-carrier protein] reductase I: fabI1, fabI2.

[beta-Oxidation (module M00087, complete in this genome)]
1) Palmitoyl-CoA <=> trans-Hexadec-2-enoyl-CoA. Palmitoyl-CoA + FAD <=> trans-Hexadec-2-enoyl-CoA + FADH2 (R01279, EC 1.3.99.-). Catalysed by acyl-CoA dehydrogenase: fadE (azo0463).
2) trans-Hexadec-2-enoyl-CoA <=> (S)-3-Hydroxyhexadecanoyl-CoA. (S)-3-Hydroxyhexadecanoyl-CoA <=> trans-Hexadec-2-enoyl-CoA + H2O (R04738, EC 4.2.1.17). Catalysed by enoyl-CoA hydratase: paaF1 (azo0790), azo1927; 3-hydroxyacyl-CoA dehydrogenase / enoyl-CoA hydratase / 3-hydroxybutyryl-CoA epimerase: fadB1 (azo0465).
3) (S)-3-Hydroxyhexadecanoyl-CoA <=> 3-Oxopalmitoyl-CoA. (S)-3-Hydroxyhexadecanoyl-CoA + NAD+ <=> 3-Oxopalmitoyl-CoA + NADH + H+ (R04737, EC 1.1.1.35). Catalysed by 3-hydroxyacyl-CoA dehydrogenase / enoyl-CoA hydratase / 3-hydroxybutyryl-CoA epimerase: fadB1; 3-hydroxyacyl-CoA dehydrogenase: fadB2 (azo0468).
4) 3-Oxopalmitoyl-CoA <=> Tetradecanoyl-CoA + Acetyl-CoA. Tetradecanoyl-CoA + Acetyl-CoA <=> CoA + 3-Oxopalmitoyl-CoA (R03991, EC 2.3.1.16). Catalysed by acetyl-CoA acyltransferase: fadA2 (azo0469).
5) Tetradecanoyl-CoA <=> trans-Tetradec-2-enoyl-CoA. Tetradecanoyl-CoA + FAD <=> trans-Tetradec-2-enoyl-CoA + FADH2 (R03990, EC 1.3.99.-). Catalysed by acyl-CoA dehydrogenase: fadE.
6) trans-Tetradec-2-enoyl-CoA <=> (S)-3-Hydroxytetradecanoyl-CoA. (S)-3-Hydroxytetradecanoyl-CoA <=> trans-Tetradec-2-enoyl-CoA + H2O (R04740, EC 4.2.1.17). Catalysed by enoyl-CoA hydratase: paaF1, azo1927; 3-hydroxyacyl-CoA dehydrogenase / enoyl-CoA hydratase / 3-hydroxybutyryl-CoA epimerase: fadB1.
7) (S)-3-Hydroxytetradecanoyl-CoA <=> 3-Oxotetradecanoyl-CoA. (S)-3-Hydroxytetradecanoyl-CoA + NAD+ <=> 3-Oxotetradecanoyl-CoA + NADH (R04739, EC 1.1.1.35). Catalysed by 3-hydroxyacyl-CoA dehydrogenase / enoyl-CoA hydratase / 3-hydroxybutyryl-CoA epimerase: fadB1; 3-hydroxyacyl-CoA dehydrogenase: fadB2.
8) 3-Oxotetradecanoyl-CoA <=> Lauroyl-CoA + Acetyl-CoA. Lauroyl-CoA + Acetyl-CoA <=> CoA + 3-Oxotetradecanoyl-CoA (R03858, EC 2.3.1.16). Catalysed by acetyl-CoA acyltransferase: fadA2.
9) Lauroyl-CoA <=> 2-trans-Dodecenoyl-CoA. Lauroyl-CoA + FAD <=> 2-trans-Dodecenoyl-CoA + FADH2 (R03857, EC 1.3.99.-). Catalysed by acyl-CoA dehydrogenase: fadE.
10) 2-trans-Dodecenoyl-CoA <=> (S)-3-Hydroxydodecanoyl-CoA. (S)-3-Hydroxydodecanoyl-CoA <=> 2-trans-Dodecenoyl-CoA + H2O (R04170, EC 4.2.1.17). Catalysed by enoyl-CoA hydratase: paaF1, azo1927; 3-hydroxyacyl-CoA dehydrogenase / enoyl-CoA hydratase / 3-hydroxybutyryl-CoA epimerase: fadB1.
11) (S)-3-Hydroxydodecanoyl-CoA <=> 3-Oxododecanoyl-CoA. (S)-3-Hydroxydodecanoyl-CoA + NAD+ <=> 3-Oxododecanoyl-CoA + NADH + H+ (R04741, EC 1.1.1.35). Catalysed by 3-hydroxyacyl-CoA dehydrogenase / enoyl-CoA hydratase / 3-hydroxybutyryl-CoA epimerase: fadB1; 3-hydroxyacyl-CoA dehydrogenase: fadB2.
12) 3-Oxododecanoyl-CoA <=> Decanoyl-CoA + Acetyl-CoA. Decanoyl-CoA + Acetyl-CoA <=> CoA + 3-Oxododecanoyl-CoA (R04742, EC 2.3.1.16). Catalysed by acetyl-CoA acyltransferase: fadA2.
13) Decanoyl-CoA <=> trans-Dec-2-enoyl-CoA. Decanoyl-CoA + FAD <=> trans-Dec-2-enoyl-CoA + FADH2 (R04754, EC 1.3.99.-). Catalysed by acyl-CoA dehydrogenase: fadE.
14) trans-Dec-2-enoyl-CoA <=> (S)-Hydroxydecanoyl-CoA. (S)-Hydroxydecanoyl-CoA <=> trans-Dec-2-enoyl-CoA + H2O (R04744, EC 4.2.1.17). Catalysed by enoyl-CoA hydratase: paaF1, azo1927; 3-hydroxyacyl-CoA dehydrogenase / enoyl-CoA hydratase / 3-hydroxybutyryl-CoA epimerase: fadB1.
15) (S)-Hydroxydecanoyl-CoA <=> 3-Oxodecanoyl-CoA. (S)-Hydroxydecanoyl-CoA + NAD+ <=> 3-Oxodecanoyl-CoA + NADH + H+ (R04743, EC 1.1.1.35). Catalysed by 3-hydroxyacyl-CoA dehydrogenase: fadB2.
16) 3-Oxodecanoyl-CoA <=> Octanoyl-CoA + Acetyl-CoA. Octanoyl-CoA + Acetyl-CoA <=> CoA + 3-Oxodecanoyl-CoA (R03778, EC 2.3.1.16). Catalysed by acetyl-CoA acyltransferase: fadA2.
17) Octanoyl-CoA <=> trans-Oct-2-enoyl-CoA. Octanoyl-CoA + FAD <=> trans-Oct-2-enoyl-CoA + FADH2 (R03777, EC 1.3.99.-). Catalysed by acyl-CoA dehydrogenase: fadE.
18) trans-Oct-2-enoyl-CoA <=> (S)-3-Hydroxyoctanoyl-CoA. (S)-3-Hydroxyoctanoyl-CoA <=> trans-Oct-2-enoyl-CoA + H2O (R04746, EC 4.2.1.17). Catalysed by enoyl-CoA hydratase: paaF1, azo1927; 3-hydroxyacyl-CoA dehydrogenase / enoyl-CoA hydratase / 3-hydroxybutyryl-CoA epimerase: fadB1.
19) (S)-3-Hydroxyoctanoyl-CoA <=> 3-Oxooctanoyl-CoA. (S)-3-Hydroxyoctanoyl-CoA + NAD+ <=> 3-Oxooctanoyl-CoA + NADH + H+ (R04745, EC 1.1.1.35). Catalysed by 3-hydroxyacyl-CoA dehydrogenase / enoyl-CoA hydratase / 3-hydroxybutyryl-CoA epimerase: fadB1; 3-hydroxyacyl-CoA dehydrogenase: fadB2.
20) 3-Oxooctanoyl-CoA <=> Hexanoyl-CoA + Acetyl-CoA. Hexanoyl-CoA + Acetyl-CoA <=> CoA + 3-Oxooctanoyl-CoA (R04747, EC 2.3.1.16). Catalysed by acetyl-CoA acyltransferase: fadA2.
21) Hexanoyl-CoA <=> trans-Hex-2-enoyl-CoA. Hexanoyl-CoA + FAD <=> trans-Hex-2-enoyl-CoA + FADH2 (R04751, EC 1.3.8.1, 1.3.99.-). Catalysed by butyryl-CoA dehydrogenase: fadfX (azo0394); acyl-CoA dehydrogenase: fadE.
22) trans-Hex-2-enoyl-CoA <=> (S)-Hydroxyhexanoyl-CoA. (S)-Hydroxyhexanoyl-CoA <=> trans-Hex-2-enoyl-CoA + H2O (R04749, EC 4.2.1.17). Catalysed by enoyl-CoA hydratase: paaF1, azo1927; 3-hydroxyacyl-CoA dehydrogenase / enoyl-CoA hydratase / 3-hydroxybutyryl-CoA epimerase: fadB1.
23) (S)-Hydroxyhexanoyl-CoA <=> 3-Oxohexanoyl-CoA. (S)-Hydroxyhexanoyl-CoA + NAD+ <=> 3-Oxohexanoyl-CoA + NADH + H+ (R04748, EC 1.1.1.35). Catalysed by 3-hydroxyacyl-CoA dehydrogenase / enoyl-CoA hydratase / 3-hydroxybutyryl-CoA epimerase: fadB1; 3-hydroxyacyl-CoA dehydrogenase: fadB2.
24) 3-Oxohexanoyl-CoA <=> Butanoyl-CoA + Acetyl-CoA. Acetyl-CoA + Butanoyl-CoA <=> CoA + 3-Oxohexanoyl-CoA (R01177, EC 2.3.1.16, 2.3.1.9). Catalysed by acetyl-CoA C-acetyltransferase: fadAx (azo0393), fadA1 (azo0464), thlA (azo2172), paaJ2 (azo2497); acetyl-CoA acyltransferase: fadA2.
25) Butanoyl-CoA <=> Crotonoyl-CoA. Butanoyl-CoA + FAD <=> FADH2 + Crotonoyl-CoA (R01175, EC 1.3.8.1, 1.3.99.-). Catalysed by butyryl-CoA dehydrogenase: fadfX; acyl-CoA dehydrogenase: fadE.
26) Crotonoyl-CoA <=> (S)-3-Hydroxybutanoyl-CoA. (S)-3-Hydroxybutanoyl-CoA <=> Crotonoyl-CoA + H2O (R03026, EC 4.2.1.17). Catalysed by enoyl-CoA hydratase: paaF1, azo1927; 3-hydroxyacyl-CoA dehydrogenase / enoyl-CoA hydratase / 3-hydroxybutyryl-CoA epimerase: fadB1.
27) (S)-3-Hydroxybutanoyl-CoA <=> Acetoacetyl-CoA. (S)-3-Hydroxybutanoyl-CoA + NAD+ <=> Acetoacetyl-CoA + NADH + H+ (R01975, EC 1.1.1.35). Catalysed by 3-hydroxyacyl-CoA dehydrogenase / enoyl-CoA hydratase / 3-hydroxybutyryl-CoA epimerase: fadB1; 3-hydroxyacyl-CoA dehydrogenase: fadB2.
28) Acetoacetyl-CoA <=> Acetyl-CoA. 2 Acetyl-CoA <=> CoA + Acetoacetyl-CoA (R00238, EC 2.3.1.16, 2.3.1.9). Catalysed by acetyl-CoA C-acetyltransferase: fadAx, fadA1, thlA, paaJ2; acetyl-CoA acyltransferase: fadA2.

[Catechol meta-cleavage, catechol => acetyl-CoA / 4-methylcatechol => propanoyl-CoA (module M00569, complete in this genome)]
1) Catechol <=> 2-Hydroxymuconate semialdehyde. Catechol + Oxygen <=> 2-Hydroxymuconate semialdehyde (R00816, EC 1.13.11.2). Catalysed by catechol 2,3-dioxygenase: lapB1 (azo1844), xylE (azo1858), lapB2 (azo2438).
2) 2-Hydroxymuconate semialdehyde <=> 2-Hydroxymuconate. 2-Hydroxymuconate semialdehyde + NAD+ + H2O <=> 2-Hydroxymuconate + NADH + H+ (R02762, EC 1.2.1.85). Catalysed by aminomuconate-semialdehyde/2-hydroxymuconate-6-semialdehyde dehydrogenase: lapC (azo1852), nahI (azo2435).
3) 2-Hydroxymuconate <=> gamma-Oxalocrotonate (R03966, EC 5.3.2.6). Catalysed by 4-oxalocrotonate tautomerase: dmpI (azo0131), lapI (azo1855), nahJ (azo2429).
4) gamma-Oxalocrotonate <=> 2-Hydroxy-2,4-pentadienoate. gamma-Oxalocrotonate <=> 2-Hydroxy-2,4-pentadienoate + CO2 (R02602, EC 4.1.1.77). Catalysed by 2-oxo-3-hexenedioate decarboxylase: lapH (azo1854), nahK (azo2430).
Alternative to steps 2-4: 2-Hydroxymuconate semialdehyde <=> 2-Hydroxy-2,4-pentadienoate. 2-Hydroxy-2,4-pentadienoate + Formate <=> 2-Hydroxymuconate semialdehyde + H2O (R02604, EC 3.7.1.9). Catalysed by 2-hydroxymuconate-semialdehyde hydrolase: xylF (azo1968).
5) 2-Hydroxy-2,4-pentadienoate <=> 4-Hydroxy-2-oxopentanoate. 2-Hydroxy-2,4-pentadienoate + H2O <=> 4-Hydroxy-2-oxopentanoate (R02601, EC 4.2.1.80). Catalysed by 2-keto-4-pentenoate hydratase: mhpD (azo1974); 2-oxopent-4-enoate/cis-2-oxohex-4-enoate hydratase: lapE (azo1853), nahL (azo2434).
6) 4-Hydroxy-2-oxopentanoate <=> Pyruvate + Acetaldehyde. Acetaldehyde + Pyruvate <=> 4-Hydroxy-2-oxopentanoate (R00750, EC 4.1.3.39). Catalysed by 4-hydroxy-2-oxovalerate/4-hydroxy-2-oxohexanoate aldolase: lapG (azo1857), mhpE (azo1972), nahM (azo2431).
7) Acetaldehyde <=> Acetyl-CoA. Acetaldehyde + CoA + NAD+ <=> Acetyl-CoA + NADH + H+ (R00228, EC 1.2.1.10). Catalysed by acetaldehyde/propanal dehydrogenase: lapF (azo1856), mhpF (azo1973), nahO (azo2432).
8) New starting compound: 4-Methylcatechol <=> 2-Hydroxy-5-methyl-cis,cis-muconic semialdehyde. 4-Methylcatechol + Oxygen <=> 2-Hydroxy-5-methyl-cis,cis-muconic semialdehyde (R05295, EC 1.13.11.2). Catalysed by catechol 2,3-dioxygenase: lapB1, xylE, lapB2.
9) 2-Hydroxy-5-methyl-cis,cis-muconic semialdehyde <=> 2-Hydroxy-5-methyl-cis,cis-muconate. 2-Hydroxy-5-methyl-cis,cis-muconic semialdehyde + NAD+ + H2O <=> 2-Hydroxy-5-methyl-cis,cis-muconate + NADH + H+ (R05353, EC 1.2.1.85). Catalysed by aminomuconate-semialdehyde/2-hydroxymuconate-6-semialdehyde dehydrogenase: lapC, nahI.
10) 2-Hydroxy-5-methyl-cis,cis-muconate <=> 2-Oxo-5-methyl-cis-muconate (R05389, EC 5.3.2.6). Catalysed by 4-oxalocrotonate tautomerase: dmpI, lapI, nahJ.
11) 2-Oxo-5-methyl-cis-muconate <=> 2-Hydroxy-cis-hex-2,4-dienoate. 2-Oxo-5-methyl-cis-muconate <=> 2-Hydroxy-cis-hex-2,4-dienoate + CO2 (R05374, EC 4.1.1.77). Catalysed by 2-oxo-3-hexenedioate decarboxylase: lapH, nahK.
Alternative to steps 9-11: 2-Hydroxy-5-methyl-cis,cis-muconic semialdehyde <=> 2-Hydroxy-cis-hex-2,4-dienoate. 2-Hydroxy-5-methyl-cis,cis-muconic semialdehyde + H2O <=> Formate + 2-Hydroxy-cis-hex-2,4-dienoate (R05865, EC 3.7.1.9). Catalysed by 2-hydroxymuconate-semialdehyde hydrolase: xylF.
12) 2-Hydroxy-cis-hex-2,4-dienoate <=> 4-Hydroxy-2-oxohexanoic acid. 2-Hydroxy-cis-hex-2,4-dienoate + H2O <=> 4-Hydroxy-2-oxohexanoic acid (R05864, EC 4.2.1.132). Catalysed by 2-oxopent-4-enoate/cis-2-oxohex-4-enoate hydratase: lapE, nahL.
13) 4-Hydroxy-2-oxohexanoic acid <=> Pyruvate + Propanal. Propanal + Pyruvate <=> 4-Hydroxy-2-oxohexanoic acid (R05298, EC 4.1.3.43). Catalysed by 4-hydroxy-2-oxovalerate/4-hydroxy-2-oxohexanoate aldolase: lapG, mhpE, nahM.
14) Propanal <=> Propanoyl-CoA. Propanal + NAD+ + CoA <=> Propanoyl-CoA + NADH + H+ (R09097, EC 1.2.1.87). Catalysed by acetaldehyde/propanal dehydrogenase: lapF, mhpF, nahO.

[Citrate cycle (TCA cycle, Krebs cycle) (module M00009, complete in this genome)]
1) Acetyl-CoA + Oxaloacetate <=> Citrate. Citrate + CoA <=> Acetyl-CoA + H2O + Oxaloacetate (R00351, EC 2.3.3.1). Catalysed by citrate synthase: gltA (azo1554).
2) Citrate <=> Isocitrate. Citrate <=> cis-Aconitate + H2O (R01325, EC 4.2.1.3). Catalysed by aconitate hydratase 2 / 2-methylisocitrate dehydratase: acnB (azo1534); aconitate hydratase A / 2-methylisocitrate dehydratase: acnA (azo1533). Then: Isocitrate <=> cis-Aconitate + H2O (R01900, EC 4.2.1.3). Catalysed by aconitate hydratase 2 / 2-methylisocitrate dehydratase: acnB; aconitate hydratase A / 2-methylisocitrate dehydratase: acnA. Alternatively: Citrate <=> Isocitrate (R01324, EC 4.2.1.3). Catalysed by aconitate hydratase 2 / 2-methylisocitrate dehydratase: acnB; aconitate hydratase A / 2-methylisocitrate dehydratase: acnA.
3) Isocitrate <=> 2-Oxoglutarate. Isocitrate + NADP+ <=> Oxalosuccinate + NADPH + H+ (R01899, EC 1.1.1.42). Catalysed by isocitrate dehydrogenase: icd2 (azo1146), icd1 (azo1147). Then: Oxalosuccinate <=> 2-Oxoglutarate + CO2 (R00268, EC 1.1.1.42). Catalysed by isocitrate dehydrogenase: icd2, icd1. Alternatively: Isocitrate + NADP+ <=> 2-Oxoglutarate + CO2 + NADPH + H+ (R00267, EC 1.1.1.42). Catalysed by isocitrate dehydrogenase: icd2, icd1.
4) 2-Oxoglutarate + Enzyme N6-(lipoyl)lysine => [Dihydrolipoyllysine-residue succinyltransferase] S-succinyldihydrolipoyllysine. 2-Oxoglutarate + Thiamin diphosphate <=> 3-Carboxy-1-hydroxypropyl-ThPP + CO2 (R00621, EC 1.2.4.2). Catalysed by 2-oxoglutarate dehydrogenase E1 component: odhA (azo1555). Then: 3-Carboxy-1-hydroxypropyl-ThPP + Enzyme N6-(lipoyl)lysine <=> [Dihydrolipoyllysine-residue succinyltransferase] S-succinyldihydrolipoyllysine + Thiamin diphosphate (R03316, EC 1.2.4.2). Catalysed by 2-oxoglutarate dehydrogenase E1 component: odhA. Alternatively: 2-Oxoglutarate + Enzyme N6-(lipoyl)lysine <=> [Dihydrolipoyllysine-residue succinyltransferase] S-succinyldihydrolipoyllysine + CO2 (R01700, EC 1.2.4.2). Catalysed by 2-oxoglutarate dehydrogenase E1 component: odhA.
5) [Dihydrolipoyllysine-residue succinyltransferase] S-succinyldihydrolipoyllysine => Succinyl-CoA + Enzyme N6-(dihydrolipoyl)lysine. Succinyl-CoA + Enzyme N6-(dihydrolipoyl)lysine <=> CoA + [Dihydrolipoyllysine-residue succinyltransferase] S-succinyldihydrolipoyllysine (R02570, EC 2.3.1.61). Catalysed by 2-oxoglutarate dehydrogenase E2 component (dihydrolipoamide succinyltransferase): odhB (azo1556).
6) Enzyme N6-(dihydrolipoyl)lysine <=> Enzyme N6-(lipoyl)lysine. Enzyme N6-(dihydrolipoyl)lysine + NAD+ <=> Enzyme N6-(lipoyl)lysine + NADH + H+ (R07618, EC 1.8.1.4). Catalysed by dihydrolipoyl dehydrogenase: lpdA (azo1371), odhL (azo1557).
7) Succinyl-CoA <=> Succinate. ATP + Succinate + CoA <=> ADP + Orthophosphate + Succinyl-CoA (R00405, EC 6.2.1.5). Catalysed by succinyl-CoA synthetase alpha subunit: sucD (azo3332); succinyl-CoA synthetase beta subunit: sucC (azo3333). Alternatively: Succinyl-CoA + Acetate <=> Acetyl-CoA + Succinate (R10343, EC 2.8.3.18). Catalysed by succinyl-CoA:acetate CoA-transferase: cat1 (azo3307).
8) Succinate <=> Fumarate. Quinone + Succinate <=> Hydroquinone + Fumarate (R02164, EC 1.3.5.1). Catalysed by succinate dehydrogenase flavoprotein subunit: sdhA (azo1551); succinate dehydrogenase iron-sulfur subunit: sdhB (azo1552); succinate dehydrogenase cytochrome b subunit: sdhC (azo1549); succinate dehydrogenase membrane anchor subunit: sdhD (azo1550).
9) Fumarate <=> (S)-Malate. (S)-Malate <=> Fumarate + H2O (R01082, EC 4.2.1.2). Catalysed by fumarate hydratase, class I: fumB (azo2415); fumarate hydratase, class II: fumC (azo0698).
10) (S)-Malate <=> Oxaloacetate. (S)-Malate + NAD+ <=> Oxaloacetate + NADH + H+ (R00342, EC 1.1.1.37). Catalysed by malate dehydrogenase: mdh (azo1547).

[Tetrahydrofolate biosynthesis, GTP => THF (module M00126, complete in this genome)]
1) GTP <=> Formamidopyrimidine nucleoside triphosphate. GTP + H2O <=> Formamidopyrimidine nucleoside triphosphate (R00428, EC 3.5.4.16). Catalysed by GTP cyclohydrolase IA: folE (azo2133); GTP cyclohydrolase IB: azo1197.
2) Formamidopyrimidine nucleoside triphosphate <=> 2,5-Diaminopyrimidine nucleoside triphosphate. Formamidopyrimidine nucleoside triphosphate + H2O <=> 2,5-Diaminopyrimidine nucleoside triphosphate + Formate (R05046, EC 3.5.4.16). Catalysed by GTP cyclohydrolase IA: folE; GTP cyclohydrolase IB: azo1197.
3) 2,5-Diaminopyrimidine nucleoside triphosphate <=> 2,5-Diamino-6-(5'-triphosphoryl-3',4'-trihydroxy-2'-oxopentyl)-amino-4-oxopyrimidine (R05048, EC 3.5.4.16). Catalysed by GTP cyclohydrolase IA: folE; GTP cyclohydrolase IB: azo1197.
4) 2,5-Diamino-6-(5'-triphosphoryl-3',4'-trihydroxy-2'-oxopentyl)-amino-4-oxopyrimidine <=> 7,8-Dihydroneopterin 3'-triphosphate. 7,8-Dihydroneopterin 3'-triphosphate + H2O <=> 2,5-Diamino-6-(5'-triphosphoryl-3',4'-trihydroxy-2'-oxopentyl)-amino-4-oxopyrimidine (R04639, EC 3.5.4.16). Catalysed by GTP cyclohydrolase IA: folE; GTP cyclohydrolase IB: azo1197.
5) 7,8-Dihydroneopterin 3'-triphosphate <=> Dihydroneopterin phosphate. Reaction R04638. No gene is listed for this step.
6) Dihydroneopterin phosphate <=> 7,8-Dihydroneopterin. Reaction R04621. No gene is listed for this step.
Alternative to steps 5-6: 7,8-Dihydroneopterin 3'-triphosphate <=> 7,8-Dihydroneopterin. 7,8-Dihydroneopterin 3'-triphosphate + 3 H2O <=> 7,8-Dihydroneopterin + 3 Orthophosphate (R04620, EC 3.1.3.1). Catalysed by alkaline phosphatase: azo3855.
7) 7,8-Dihydroneopterin <=> 6-(Hydroxymethyl)-7,8-dihydropterin. 7,8-Dihydroneopterin <=> Glycolaldehyde + 6-(Hydroxymethyl)-7,8-dihydropterin (R03504, EC 4.1.2.25). Catalysed by 7,8-dihydroneopterin aldolase/epimerase/oxygenase: folB (azo3222).
8) 6-(Hydroxymethyl)-7,8-dihydropterin <=> 6-Hydroxymethyl-7,8-dihydropterin diphosphate. ATP + 6-(Hydroxymethyl)-7,8-dihydropterin <=> AMP + 6-Hydroxymethyl-7,8-dihydropterin diphosphate (R03503, EC 2.7.6.3). Catalysed by 2-amino-4-hydroxy-6-hydroxymethyldihydropteridine diphosphokinase: folK (azo3141).
9) From the product of step 7: 6-(Hydroxymethyl)-7,8-dihydropterin <=> Dihydropteroate. 6-(Hydroxymethyl)-7,8-dihydropterin + 4-Aminobenzoate <=> Dihydropteroate + H2O (R03066, EC 2.5.1.15). Catalysed by dihydropteroate synthase: folP (azo1388).
10) From the product of step 8: 6-Hydroxymethyl-7,8-dihydropterin diphosphate <=> Dihydropteroate. 6-Hydroxymethyl-7,8-dihydropterin diphosphate + 4-Aminobenzoate <=> Diphosphate + Dihydropteroate (R03067, EC 2.5.1.15). Catalysed by dihydropteroate synthase: folP.
11) Dihydropteroate <=> Dihydrofolate. ATP + Dihydropteroate + L-Glutamate <=> ADP + Orthophosphate + Dihydrofolate (R02237, EC 6.3.2.12, 6.3.2.17). Catalysed by dihydrofolate synthase / folylpolyglutamate synthase: folC (azo1050).
12) Dihydrofolate <=> Tetrahydrofolate. Tetrahydrofolate + NAD+ <=> Dihydrofolate + NADH + H+ (R00936, EC 1.5.1.3). Catalysed by dihydrofolate reductase: folA (azo3198). Alternatively: Tetrahydrofolate + NADP+ <=> Dihydrofolate + NADPH + H+ (R00939, EC 1.5.1.3). Catalysed by dihydrofolate reductase: folA.

[De novo purine biosynthesis, PRPP + glutamine => IMP (module M00048, complete in this genome)]
1) 5-Phospho-alpha-D-ribose 1-diphosphate + L-Glutamine <=> 5-Phosphoribosylamine. 5-Phosphoribosylamine + Diphosphate + L-Glutamate <=> L-Glutamine + 5-Phospho-alpha-D-ribose 1-diphosphate + H2O (R01072, EC 2.4.2.14). Catalysed by amidophosphoribosyltransferase: purF (azo1053).
2) 5-Phosphoribosylamine <=> 5'-Phosphoribosylglycinamide. ATP + 5-Phosphoribosylamine + Glycine <=> ADP + Orthophosphate + 5'-Phosphoribosylglycinamide (R04144, EC 6.3.4.13). Catalysed by phosphoribosylamine---glycine ligase: purD (azo2895).
